Reactions with no subsystem in Pseudomonas putida KT2440 (part 6 of 9)
Subsystem of Generated from BioCyc Pathway/Genome Database (SystemsBioinformatics/pub-data), a genome-scale metabolic model of Pseudomonas putida KT2440. It holds 1457 reactions and 566 genes.

788. RXN-18211
   3-ethyl-2-oxosuccinate + H+ → 2-oxovalerate + CO2  (CCO-CYTOSOL)
   Note: BIOCYC: RXN-18211

789. RXN-14986, EC 1.1.1.85
   3-ethylmalate + NAD+ → 2-oxovalerate + CO2 + NADH  (CCO-CYTOSOL)
   Genes: PP_1988
   Note: BIOCYC: RXN-14986

790. RXN-18200
   3-[(7'-methylthio)heptyl]malate + NAD+ ⇌ 3-isopropyl-10-(methylthio)-2-oxodecanoate + NADH + H+  (CCO-CYTOSOL)
   Genes: PP_1988
   Note: BIOCYC: RXN-18200

791. RXN-18201
   3-isopropyl-10-(methylthio)-2-oxodecanoate + H+ → 10-(methylthio)-2-oxodecanoate + CO2  (CCO-CYTOSOL)
   Note: BIOCYC: RXN-18201

792. 3-(7'-methylthio)heptylmalate oxidoreductase (decarboxylating), EC 1.1.1.85
   3-[(7'-methylthio)heptyl]malate + NAD+ → 10-(methylthio)-2-oxodecanoate + CO2 + NADH  (CCO-CYTOSOL)
   Genes: PP_1988
   Note: BIOCYC: RXNQT-4178

793. RXN-18202
   3-[(6'-methylthio)hexyl]malate + NAD+ ⇌ 3-isopropyl-9-(methylthio)-2-oxononanoate + NADH + H+  (CCO-CYTOSOL)
   Genes: PP_1988
   Note: BIOCYC: RXN-18202

794. RXN-18203
   3-isopropyl-9-(methylthio)-2-oxononanoate + H+ → 9-(methylthio)-2-oxononanoate + CO2  (CCO-CYTOSOL)
   Note: BIOCYC: RXN-18203

795. L-threo-3-phenylserine benzaldehyde-lyase, EC 4.1.2.26
   L-threo-3-phenylserine → glycine + benzaldehyde  (CCO-CYTOSOL)
   Genes: PP_0321
   Note: BIOCYC: PHENYLSERINE-ALDOLASE-RXN

796. Benzaldehyde:NAD+ oxidoreductase, EC 1.2.1.28
   benzaldehyde + H2O + NAD+ ⇌ benzoate + NADH + 2 H+  (CCO-CYTOSOL)
   Genes: (PP_1948) or (PP_2680) or (PP_2487) or (PP_0545)
   Note: BIOCYC: BENZALDEHYDE-DEHYDROGENASE-NAD+-RXN

797. RXN-11272
   benzylbenzoate + H2O ⇌ benzyl alcohol + benzoate + H+  (CCO-CYTOSOL)
   Genes: (PP_1296) or (PP_0418) or (PP_0364) or (PP_1127)
   Note: BIOCYC: RXN-11272

798. Benzyl alcohol:NAD+ oxidoreductase, EC 1.1.1.90
   benzyl alcohol + NAD+ ⇌ benzaldehyde + NADH + H+  (CCO-CYTOSOL)
   Genes: PP_2492
   Note: BIOCYC: BENZYL-ALC-DEHYDROGENASE-RXN

799. 3-(6'-methylthio)hexylmalate oxidoreductase (decarboxylating), EC 1.1.1.85
   3-[(6'-methylthio)hexyl]malate + NAD+ → 9-(methylthio)-2-oxononanoate + CO2 + NADH  (CCO-CYTOSOL)
   Genes: PP_1988
   Note: BIOCYC: RXNQT-4174

800. L-Allothreonine acetaldehyde-lyase, EC 4.1.2.48, 4.1.2.49
   L-allo-threonine → glycine + acetaldehyde  (CCO-CYTOSOL)
   Genes: (PP_0321) or (PP_0671) or (PP_0322)
   Note: BIOCYC: LTAA-RXN

801. RXNQT-4142, EC 3.1.3.93
   beta-L-galactose 1-phosphate + H2O → L-galactopyranose + phosphate  (CCO-CYTOSOL)
   Genes: PP_2052
   Note: BIOCYC: RXNQT-4142

802. RXN-18204
   3-[(5'-methylthio)pentyl]malate + NAD+ ⇌ 3-isopropyl-8-(methylthio)-2-oxooctanoate + NADH + H+  (CCO-CYTOSOL)
   Genes: PP_1988
   Note: BIOCYC: RXN-18204

803. RXN-18205
   3-isopropyl-8-(methylthio)-2-oxooctanoate + H+ → 8-(methylthio)-2-oxooctanoate + CO2  (CCO-CYTOSOL)
   Note: BIOCYC: RXN-18205

804. 3-(5'-methylthio)pentylmalate oxidoreductase (decarboxylating), EC 1.1.1.85
   3-[(5'-methylthio)pentyl]malate + NAD+ → 8-(methylthio)-2-oxooctanoate + CO2 + NADH  (CCO-CYTOSOL)
   Genes: PP_1988
   Note: BIOCYC: RXNQT-4171

805. trans-delta2-cis-delta15-C34:2-[acyl-carrier protein] isomerase, EC 5.3.3.14
   a trans-delta2-cis-delta15-C34:2-[acp] ⇌ a cis,cis-delta3,15-C34:2-[acp]  (CCO-CYTOSOL)
   Genes: PP_4174
   Note: BIOCYC: RXN1G-674

806. RXN-18206
   3-[(4'-methylthio)butyl]malate + NAD+ ⇌ 3-isopropyl-7-(methylthio)-2-oxoheptanoate + NADH + H+  (CCO-CYTOSOL)
   Genes: PP_1988
   Note: BIOCYC: RXN-18206

807. RXN-18207
   3-isopropyl-7-(methylthio)-2-oxoheptanoate + H+ → 7-(methylthio)-2-oxoheptanoate + CO2  (CCO-CYTOSOL)
   Note: BIOCYC: RXN-18207

808. 3-(4'-methylthio)butylmalate oxidoreductase (decarboxylating), EC 1.1.1.85
   3-[(4'-methylthio)butyl]malate + NAD+ → 7-(methylthio)-2-oxoheptanoate + CO2 + NADH  (CCO-CYTOSOL)
   Genes: PP_1988
   Note: BIOCYC: RXNQT-4168

809. trans-delta2-cis-delta21-C40:2-[acyl-carrier protein] isomerase, EC 5.3.3.14
   a trans-delta2-cis-delta21-C40:2-[acp] ⇌ a cis,cis-delta3,21-C40:2-[acp]  (CCO-CYTOSOL)
   Genes: PP_4174
   Note: BIOCYC: RXN1G-53

810. D-Mannitol-1-phosphate phosphohydrolase, EC 3.1.3.22
   D-mannitol 1-phosphate + H2O → D-mannitol + phosphate  (CCO-CYTOSOL)
   Genes: PP_2052
   Note: BIOCYC: MANNITOL-1-PHOSPHATASE-RXN

811. 1.1.1.255-RXN
   D-mannitol + NAD+ ⇌ aldehydo-D-mannose + NADH + H+  (CCO-CYTOSOL)
   Genes: PP_2492
   Note: BIOCYC: 1.1.1.255-RXN

812. RXN-14501
   aldehydo-D-mannose → beta-D-mannopyranose  (CCO-CYTOSOL)
   Note: BIOCYC: RXN-14501

813. RXN-14500-CPD-15373//CPD-13559.21.
   aldehydo-D-mannose ⇌ alpha-D-mannopyranose  (CCO-CYTOSOL)
   Note: BIOCYC: RXN-14500

814. RXN-14500
   aldehydo-D-mannose ⇌ D-mannopyranose  (CCO-CYTOSOL)
   Note: BIOCYC: RXN-14500

815. D-Mannose ketol-isomerase, EC 5.3.1.7
   aldehydo-D-mannose ⇌ keto-D-fructose  (CCO-CYTOSOL)
   Genes: PP_1014
   Note: BIOCYC: MANNOSE-ISOMERASE-RXN

816. RXN-14515
   keto-D-fructose → beta-D-fructofuranose  (CCO-CYTOSOL)
   Note: BIOCYC: RXN-14515

817. RXN-18208
   3-[(3'-methylthio)propyl]malate + NAD+ ⇌ 3-isopropyl-6-(methylthio)-2-oxohexanoate + NADH + H+  (CCO-CYTOSOL)
   Genes: PP_1988
   Note: BIOCYC: RXN-18208

818. RXN-18209
   3-isopropyl-6-(methylthio)-2-oxohexanoate + H+ → 6-(methylthio)-2-oxohexanoate + CO2  (CCO-CYTOSOL)
   Note: BIOCYC: RXN-18209

819. 3-(3'-methylthio)propylmalate oxidoreductase (decarboxylating), EC 1.1.1.85
   3-[(3'-methylthio)propyl]malate + NAD+ → 6-(methylthio)-2-oxohexanoate + CO2 + NADH  (CCO-CYTOSOL)
   Genes: PP_1988
   Note: BIOCYC: RXNQT-4165

820. 3-isopropylmalate dehydrogenase, EC 1.1.1.85
   (2R,3S)-3-isopropylmalate + NAD+ → 4-methyl-2-oxopentanoate + CO2 + NADH  (CCO-CYTOSOL)
   Genes: PP_1988
   Note: BIOCYC: RXN-13158

821. L-leucine:NAD+ oxidoreductase(deaminating), EC 1.4.1.9
   L-leucine + H2O + NAD+ ⇌ 4-methyl-2-oxopentanoate + ammonium + NADH + H+  (CCO-CYTOSOL)
   Genes: PP_4617
   Note: BIOCYC: LEUCINE-DEHYDROGENASE-RXN

822. Vibrio fischeri luciferase, EC 1.14.14.3
   a long-chain aldehyde + FMNH2 + oxygen → hnu + FMN + a long-chain fatty acid + H2O + 2 H+  (CCO-CYTOSOL)
   Genes: PP_0088
   Note: BIOCYC: ALKANAL-MONOOXYGENASE-FMN-LINKED-RXN

823. FMNH2:NAD+ oxidoreductase, EC 1.5.1.42
   FMNH2 + NAD+ ⇌ FMN + NADH + 2 H+  (CCO-CYTOSOL)
   Genes: (PP_2764) or (PP_0236)
   Note: BIOCYC: RXN-9510

824. 3-isopropylmalate dehydratase, EC 4.2.1.33
   (2R,3S)-3-isopropylmalate ⇌ (2S)-2-isopropylmalate  (CCO-CYTOSOL)
   Genes: (PP_1986) or (PP_1985)
   Note: BIOCYC: RXN-13163

825. RXN0-7192, EC 6.3.4.15
   biotin + ATP + H+ → biotinyl-5'-adenylate + diphosphate  (CCO-CYTOSOL)
   Genes: PP_0437
   Note: BIOCYC: RXN0-7192

826. ATP:dTMP phosphotransferase, EC 2.7.4.13
   dUMP + ATP → dUDP + ADP  (CCO-CYTOSOL)
   Genes: PP_1964
   Note: BIOCYC: RXN-14122

827. Potassium ABC transporter, EC 3.6.3.12
   K+ [CCO-OUT] + H2O [CCO-IN] + ATP [CCO-IN] → K+ [CCO-IN] + ADP [CCO-IN] + phosphate [CCO-IN] + H+ [CCO-IN]
   Note: BIOCYC: TRANS-RXN-2

828. 3.6.3.12-RXN
   K+ [CCO-OUT] + H2O [CCO-IN] + ATP [CCO-IN] → K+ [CCO-IN] + ADP [CCO-IN] + phosphate [CCO-IN] + H+ [CCO-IN]
   Note: BIOCYC: 3.6.3.12-RXN

829. RXN-7919, EC 3.1.2.6
   S-(2-hydroxyacyl)glutathione + H2O → a 2-hydroxy carboxylate + glutathione + H+  (CCO-CYTOSOL)
   Genes: (PP_1617) or (PP_4144)
   Note: BIOCYC: RXN-7919

830. 16S rRNA (adenine1518-N6/adenine1519-N6)-dimethyltransferase, EC 2.1.1.182
   adenine1518/adenine1519 in 16S rRNA + 4 S-adenosyl-L-methionine → N6-dimethyladenine1518/N6-dimethyladenine1519in 16S rRNA + 4 S-adenosyl-L-homocysteine + 4 H+  (CCO-CYTOSOL)
   Genes: PP_0401
   Note: BIOCYC: RXN-11633

831. 3.6.1.41-RXN
   bis(5'-adenosyl) tetraphosphate + H2O ⇌ 2 ADP + 2 H+  (CCO-CYTOSOL)
   Genes: PP_0399
   Note: BIOCYC: 3.6.1.41-RXN

832. RXN-12059, EC 3.1.4.37
   cytidine 2',3'-cyclic monophosphate + H2O → cytidine 2'-monophosphate + H+  (CCO-CYTOSOL)
   Genes: PP_0394
   Note: BIOCYC: RXN-12059

833. RXN-12060, EC 3.1.4.37
   uridine 2'3'-cyclic monophosphate + H2O → uridine 2'-monophosphate + H+  (CCO-CYTOSOL)
   Genes: PP_0394
   Note: BIOCYC: RXN-12060

834. ADP-ribose 2,3-cyclic phosphodiesterase, EC 3.1.4.37
   adenosine 2',3'-cyclic monophosphate + H2O → adenosine 2'-monophosphate + H+  (CCO-CYTOSOL)
   Genes: PP_0394
   Note: BIOCYC: RXN-12057

835. RXN-13008, EC 1.1.1.100, 2.3.1.85, 2.3.1.86
   a (7Z,10Z,13Z,16Z,19Z)-3-oxodocosa-7,10,13,16,19-pentaenoyl-[acp] + NADPH + H+ → a (3R,7Z,10Z,13Z,16Z,19Z)-3-hydroxydocosa-7,10,13,16,19-pentaenoyl-[acp] + NADP+  (CCO-CYTOSOL)
   Genes: (PP_1914) or (PP_2783) or (PP_2503) or (PP_2175) or (PP_0581)
   Note: BIOCYC: RXN-13008

836. RXN-12058, EC 3.1.4.37
   guanosine 2',3'-cyclic monophosphate + H2O → guanosine 2'-monophosphate + H+  (CCO-CYTOSOL)
   Genes: PP_0394
   Note: BIOCYC: RXN-12058

837. RXN-10857, EC 4.1.2.25
   7,8-dihydromonapterin → 6-(hydroxymethyl)-7,8-dihydropterin + glycolaldehyde  (CCO-CYTOSOL)
   Genes: PP_0392
   Note: BIOCYC: RXN-10857

838. RXN-14371, EC 2.4.1.18
   a 1,4-alpha-D-glucan → a (1,6)-alpha-D-glucosyl-(1,4)-alpha-glucan  (CCO-CYTOSOL)
   Genes: PP_4058
   Note: BIOCYC: RXN-14371

839. 23S rRNA pseudouridine955/2504/2580 synthase, EC 5.4.99.24
   uridine955/2504/2580 in 23S rRNA ⇌ a pseudouridine955/2504/2580 in 23S rRNA  (CCO-CYTOSOL)
   Genes: (PP_1731) or (PP_2110) or (PP_1906)
   Note: BIOCYC: RXN-11838

840. RXN-11217, EC 3.5.2.2
   hydantoin + H2O ⇌ N-carbamoylglycine + H+  (CCO-CYTOSOL)
   Genes: PP_4036
   Note: BIOCYC: RXN-11217

841. RXN-8748, EC 3.1.3.1
   ethylphosphate + H2O → ethanol + phosphate  (CCO-CYTOSOL)
   Genes: (PP_2167) or (PP_1903)
   Note: BIOCYC: RXN-8748

842. PPT-phosphatase, EC 3.1.3.48
   a [protein]-L-tyrosine phosphate + H2O → a [protein]-L-tyrosine + phosphate  (CCO-CYTOSOL)
   Genes: (PP_1926) or (PP_1903)
   Note: BIOCYC: PROTEIN-TYROSINE-PHOSPHATASE-RXN

843. ATP:[L-glutamate:ammonia ligase (ADP-forming)] adenylyltransferase, EC 2.7.7.42
   a [glutamine-synthetase]-L-tyrosine + ATP ⇌ a [glutamine synthetase]-O4-(5'-adenylyl)-L-tyrosine + diphosphate  (CCO-CYTOSOL)
   Genes: PP_0340
   Note: BIOCYC: GSADENYLATION-RXN

844. straight chain (R)-2-hydroxy fatty acyl-CoA ligase, EC 6.2.1.-
   a (2R)-2-hydroxy even numbered straight chain 2,3,4-saturated fatty acid + coenzyme A + ATP → a (R)-2-hydroxy even numbered straight chain 2,3,4-saturated fatty acyl CoA + diphosphate + AMP  (CCO-CYTOSOL)
   Genes: (PP_4550) or (PP_4549) or (PP_2038) or (PP_4063) or (PP_3724) or (PP_3458) or (PP_2709) or (PP_2213)
   Note: BIOCYC: RXN66-474

845. RXN0-4401, EC 3.6.1.22
   H2O + NADH ⇌ reduced beta-nicotinamide D-ribonucleotide + AMP + 2 H+  (CCO-CYTOSOL)
   Genes: PP_4029
   Note: BIOCYC: RXN0-4401

846. (S)-lactaldehyde:NAD+ oxidoreductase, EC 1.2.1.22
   (S)-lactaldehyde + H2O + NAD+ ⇌ (S)-lactate + NADH + 2 H+  (CCO-CYTOSOL)
   Genes: (PP_2680) or (PP_2487) or (PP_0545)
   Note: BIOCYC: LACTALDDEHYDROG-RXN

847. 6-thiopurine transmethylase, EC 2.1.1.67
   a thiopurine + S-adenosyl-L-methionine → a thiopurine S-methylether + S-adenosyl-L-homocysteine + H+  (CCO-CYTOSOL)
   Genes: PP_1870
   Note: BIOCYC: THIOPURINE-S-METHYLTRANSFERASE-RXN

848. 3,4-Dihydroxy-L-phenylalanine:oxygen 4,5-oxidoreductase, EC 1.13.11.29
   L-dopa + oxygen → 4,5-seco-dopa + H+  (CCO-CYTOSOL)
   Genes: PP_1869
   Note: BIOCYC: RXN-8460

849. R08837
   4,5-seco-dopa → betalamate + H2O + H+  (CCO-CYTOSOL)
   Note: BIOCYC: RXN-8461

850. R08835
   dopamine + betalamate → miraxanthin V + H2O + H+  (CCO-CYTOSOL)
   Note: BIOCYC: RXN-8486

851. RXN-17888, EC 2.3.2.8
   an L-arginyl-[tRNAArg] + an N-terminal L-glutamyl-[protein] → a tRNAArg + an N-terminal L-arginiyl-L-glutamyl-[protein] + H+  (CCO-CYTOSOL)
   Genes: PP_4006
   Note: BIOCYC: RXN-17888

852. RXN-17889, EC 2.3.2.8
   an N-terminal L-aspartyl-[protein] + an L-arginyl-[tRNAArg] ⇌ an N-terminal L-arginiyl-L-aspartyl-[protein] + a tRNAArg + H+  (CCO-CYTOSOL)
   Genes: PP_4006
   Note: BIOCYC: RXN-17889

853. L-arginyl-tRNA:protein arginyltransferase, EC 2.3.2.8
   an L-arginyl-[tRNAArg] + a protein → an N-terminal arginyl-[protein] + a tRNAArg  (CCO-CYTOSOL)
   Genes: PP_4006
   Note: BIOCYC: ARGINYLTRANSFERASE-RXN

854. RXN-17847, EC 2.3.2.6
   an L-phenylalanyl-[tRNAPhe] + an N-terminal arginyl-[protein] → L-phenylalanyl-L-arginyl-[protein] + a tRNAPhe + H+  (CCO-CYTOSOL)
   Genes: PP_4005
   Note: BIOCYC: RXN-17847

855. trans-delta2-decenoyl-[acp]reductase, EC 1.3.1.10, 1.3.1.39, 2.3.1.85, 2.3.1.86
   a decanoyl-[acp] + NADP+ ⇌ a (2E)-dec-2-enoyl-[acp] + NADPH + H+  (CCO-CYTOSOL)
   Genes: PP_1852
   Note: BIOCYC: RXN-9530

856. Dodecanoyl-[acyl-carrier protein]: malonyl-CoA, EC 1.3.1.10, 1.3.1.39, 2.3.1.85, 2.3.1.86
   a dodecanoyl-[acp] + NADP+ ⇌ a (2E)-dodec-2-enoyl-[acp] + NADPH + H+  (CCO-CYTOSOL)
   Genes: PP_1852
   Note: BIOCYC: RXN-9534

857. Enoyl-[acyl-carrier-protein] reductase [NADH], EC 1.3.1.10, 2.3.1.86
   a stearoyl-[acp] + NADP+ ⇌ a (2E)-octadec-2-enoyl-[acp] + NADPH + H+  (CCO-CYTOSOL)
   Genes: PP_1852
   Note: BIOCYC: RXN3O-5293

858. RXN-17848, EC 2.3.2.6
   an N-terminal L-lysyl-[protein] + an L-phenylalanyl-[tRNAPhe] → L-phenylalanyl-L-lysyl-[protein] + a tRNAPhe + H+  (CCO-CYTOSOL)
   Genes: PP_4005
   Note: BIOCYC: RXN-17848

859. 325-BISPHOSPHATE-NUCLEOTIDASE-RXN, EC 3.1.3.7
   adenosine 3',5'-bisphosphate + H2O → phosphate + AMP  (CCO-CYTOSOL)
   Genes: PP_0261
   Note: BIOCYC: 325-BISPHOSPHATE-NUCLEOTIDASE-RXN

860. 1.8.1.4-RXN
   a [lipoyl-carrier protein] N6-dihydrolipoyl-L-lysine + NAD+ → a [lipoyl-carrier protein]-N6-lipoyl-L-lysine + NADH + H+  (CCO-CYTOSOL)
   Genes: (PP_4187) or (PP_4404) or (PP_5366)
   Note: BIOCYC: 1.8.1.4-RXN

861. S-Adenosyl-L-methionine:uroporphyrin-III C-methyltransferase, EC 2.1.1.107
   uroporphyrinogen-III + 2 S-adenosyl-L-methionine → precorrin-2 + 2 S-adenosyl-L-homocysteine + H+  (CCO-CYTOSOL)
   Genes: (PP_3999) or (PP_2090)
   Note: BIOCYC: RXN-13403

862. FMN-dependent monooxygenase (taurine), EC 1.14.14.5
   1-butanesulfonate + FMNH2 + oxygen → butan-1-al + FMN + sulfite + H2O + 2 H+  (CCO-CYTOSOL)
   Genes: PP_0238
   Note: BIOCYC: RXN0-6973

863. rxn02528, EC 1.1.1.-
   butan-1-ol + NADP+ ⇌ butan-1-al + NADPH + H+  (CCO-CYTOSOL)
   Genes: PP_2492
   Note: BIOCYC: ENZRXN-201-RXN

864. rxn02527, EC 1.1.1.-
   butan-1-ol + NAD+ ⇌ butan-1-al + NADH + H+  (CCO-CYTOSOL)
   Genes: (PP_3839) or (PP_2492)
   Note: BIOCYC: RXN-161

865. RXN-17729, EC 2.3.1.51
   a 1-alkyl-sn-glycerol 3-phosphate + an acyl-CoA ⇌ a 2-acyl-1-alkyl-sn-glycerol 3-phosphate + coenzyme A  (CCO-CYTOSOL)
   Genes: (PP_0058) or (PP_1844)
   Note: BIOCYC: RXN-17729

866. RXN-15341, EC 1.14.14.5
   3-(N-morpholino)propanesulfonate + FMNH2 + oxygen → 3-(N-morpholino)propanal + FMN + sulfite + H2O + 2 H+  (CCO-CYTOSOL)
   Genes: PP_0238
   Note: BIOCYC: RXN-15341

867. FMNH2-dependent monooxygenase, EC 1.14.14.5
   isethionate + FMNH2 + oxygen → FMN + sulfite + glycolaldehyde + H2O + 2 H+  (CCO-CYTOSOL)
   Genes: PP_0238
   Note: BIOCYC: RXN-13418

868. Taurine-ABC transport, EC 3.6.3.36
   taurine [CCO-OUT] + H2O [CCO-IN] + ATP [CCO-IN] → taurine [CCO-IN] + ADP [CCO-IN] + phosphate [CCO-IN] + H+ [CCO-IN]
   Note: BIOCYC: ABC-64-RXN

869. 3.6.3.36-RXN
   taurine [CCO-OUT] + H2O [CCO-IN] + ATP [CCO-IN] → taurine [CCO-IN] + ADP [CCO-IN] + phosphate [CCO-IN] + H+ [CCO-IN]
   Note: BIOCYC: 3.6.3.36-RXN

870. 1-acylglycerol-3-phosphate O-acyltransferase, EC 2.3.1.51
   a 2,3,4-saturated fatty acyl-[acp] + a 2,3,4-saturated 2-lysophosphatidate → a 2,3,4-saturated 1,2-diacyl-sn-glycerol 3-phosphate + a soluble [acyl-carrier protein]  (CCO-CYTOSOL)
   Genes: (PP_0058) or (PP_1844)
   Note: BIOCYC: RXN0-5514

871. phosphatidate cytidylyltransferase, EC 2.7.7.41
   a 2,3,4-saturated 1,2-diacyl-sn-glycerol 3-phosphate + CTP + H+ → a CDP-2,3,4-saturated-diacylglycerol + diphosphate  (CCO-CYTOSOL)
   Genes: PP_1596
   Note: BIOCYC: RXN0-5515

872. Orthophosphate-ABC transport, EC 3.6.3.27
   phosphate [CCO-OUT] + H2O [CCO-IN] + ATP [CCO-IN] → ADP [CCO-IN] + 2 phosphate [CCO-IN] + H+ [CCO-IN]
   Note: BIOCYC: ABC-27-RXN

873. CARBONYL-REDUCTASE-NADPH-RXN, EC 1.1.1.184
   a secondary alcohol + NADP+ ⇌ a ketone + NADPH + H+  (CCO-CYTOSOL)
   Genes: PP_3926
   Note: BIOCYC: CARBONYL-REDUCTASE-NADPH-RXN

874. RXN-12448, EC 1.1.1.1
   a secondary alcohol + NAD+ ⇌ a ketone + NADH + H+  (CCO-CYTOSOL)
   Genes: (PP_2492) or (PP_3839)
   Note: BIOCYC: RXN-12448

875. 3.2.1.17-RXN-C6/WATER//C5/N-ACETYL-D-GLUCOSAMINE.36.
   ditrans,octacis-undecaprenyldiphospho-[(N-acetyl-beta-D-glucosaminyl)-(1,4)-]-N-acetyl-alpha-D-muramoyl-L-alanyl-gamma-D-glutamyl-meso-2,6-diaminopimeloyl-D-alanyl-D-alanine + H2O → undecaprenyldiphospho-N-acetylmuramoyl-L-alanyl-gamma-D-glutamyl-meso-2,6-diaminopimeloyl-D-alanyl-D-alanine + N-acetyl-beta-D-glucosamine  (CCO-CYTOSOL)
   Genes: PP_3854
   Note: BIOCYC: 3.2.1.17-RXN

876. 3.2.1.17-RXN-C6/WATER//C5/CPD-12541.23.
   ditrans,octacis-undecaprenyldiphospho-[(N-acetyl-beta-D-glucosaminyl)-(1,4)-]-N-acetyl-alpha-D-muramoyl-L-alanyl-gamma-D-glutamyl-meso-2,6-diaminopimeloyl-D-alanyl-D-alanine + H2O → undecaprenyldiphospho-N-acetylmuramoyl-L-alanyl-gamma-D-glutamyl-meso-2,6-diaminopimeloyl-D-alanyl-D-alanine + N-acetyl-alpha-D-glucosamine  (CCO-CYTOSOL)
   Genes: PP_3854
   Note: BIOCYC: 3.2.1.17-RXN

877. 3.2.1.17-RXN-C6/WATER//C5/N-acetyl-D-glucosamine.36.
   ditrans,octacis-undecaprenyldiphospho-[(N-acetyl-beta-D-glucosaminyl)-(1,4)-]-N-acetyl-alpha-D-muramoyl-L-alanyl-gamma-D-glutamyl-meso-2,6-diaminopimeloyl-D-alanyl-D-alanine + H2O → undecaprenyldiphospho-N-acetylmuramoyl-L-alanyl-gamma-D-glutamyl-meso-2,6-diaminopimeloyl-D-alanyl-D-alanine + N-acetyl-D-glucosamine  (CCO-CYTOSOL)
   Genes: PP_3854
   Note: BIOCYC: 3.2.1.17-RXN

878. 3.2.1.17-RXN-Peptidoglycans/WATER//NAcMur-Peptide-Undecaprenols/N-ACETYL-D-GLUCOSAMINE.74.
   a peptidoglycan + H2O → a N-acetylmuramoyl-pentapeptide-diphosphoundecaprenol + N-acetyl-beta-D-glucosamine  (CCO-CYTOSOL)
   Genes: PP_3854
   Note: BIOCYC: 3.2.1.17-RXN

879. 3.2.1.17-RXN-Peptidoglycans/WATER//NAcMur-Peptide-Undecaprenols/CPD-12541.61.
   a peptidoglycan + H2O → a N-acetylmuramoyl-pentapeptide-diphosphoundecaprenol + N-acetyl-alpha-D-glucosamine  (CCO-CYTOSOL)
   Genes: PP_3854
   Note: BIOCYC: 3.2.1.17-RXN

880. 3.2.1.17-RXN
   a peptidoglycan + H2O → a N-acetylmuramoyl-pentapeptide-diphosphoundecaprenol + N-acetyl-D-glucosamine  (CCO-CYTOSOL)
   Genes: PP_3854
   Note: BIOCYC: 3.2.1.17-RXN

881. DPNH-rubredoxin reductase, EC 1.18.1.1
   2 a reduced rubredoxin + NAD+ + H+ ⇌ 2 an oxidized rubredoxin + NADH  (CCO-CYTOSOL)
   Genes: (PP_5371) or (PP_5314)
   Note: BIOCYC: RUBREDOXIN--NAD+-REDUCTASE-RXN

882. (R)-piperazine-2-carboxamide amidohydrolase, EC 3.5.1.100
   (R)-piperazine-2-carboxamide + H2O → (R)-piperazine-2-carboxylate + ammonium  (CCO-CYTOSOL)
   Genes: PP_3846
   Note: BIOCYC: RXN-10759

883. RXN-14173, EC 3.5.1.100
   (R)-piperidine-3-carboxamide + H2O → (R)-nipecotate + ammonium  (CCO-CYTOSOL)
   Genes: PP_3846
   Note: BIOCYC: RXN-14173

884. (R)-amidase, EC 3.5.1.100
   beta-alaninamide + H2O → beta-alanine + ammonium  (CCO-CYTOSOL)
   Genes: PP_3846
   Note: BIOCYC: RXN-10760

885. RXN-14174, EC 3.5.1.100
   (R)-piperazine-2-tert-butylcarboxamide + H2O → tert-butylamine + (R)-piperazine-2-carboxylate  (CCO-CYTOSOL)
   Genes: PP_3846
   Note: BIOCYC: RXN-14174

886. UDP-N-acetyl-D-glucosamine 2-epimerase, EC 5.1.3.14
   UDP-N-acetyl-alpha-D-glucosamine ⇌ UDP-N-acetyl-alpha-D-mannosamine  (CCO-CYTOSOL)
   Genes: PP_1811
   Note: BIOCYC: UDPGLCNACEPIM-RXN

887. Phenylethylalcohol:NAD+ oxidoreductase, EC 1.1.1.1
   2-phenylethanol + NAD+ ⇌ phenylacetaldehyde + NADH + H+  (CCO-CYTOSOL)
   Genes: (PP_2492) or (PP_3839)
   Note: BIOCYC: RXN-7700

888. 3,4-Dihydroxyphenylethyleneglycol:NAD+ oxidoreductase, EC 1.1.1.1
   3,4-dihydroxyphenylglycol + NAD+ ⇌ 3,4-dihydroxyphenylglycolaldehyde + NADH + H+  (CCO-CYTOSOL)
   Genes: (PP_2492) or (PP_3839)
   Note: BIOCYC: RXN-10911

889. 3,4-Dihydroxymandelaldehyde:NAD+ oxidoreductase, EC 1.2.1.3
   3,4-dihydroxyphenylglycolaldehyde + H2O + NAD+ → 3,4-dihydroxymandelate + NADH + 2 H+  (CCO-CYTOSOL)
   Genes: (PP_0545) or (PP_2487) or (PP_2680)
   Note: BIOCYC: RXN-10912

890. 5-hydroxyindole acetaldehyde reductase, EC 1.1.1.1
   5-hydroxytryptophol + NAD+ ⇌ 5-hydroxyindole acetaldehyde + NADH + H+  (CCO-CYTOSOL)
   Genes: (PP_2492) or (PP_3839)
   Note: BIOCYC: RXN-10781

891. RXN-10779
   5-hydroxyindole acetaldehyde + L-cysteine ⇌ 5-hydroxyindole thiazolidine carboxylate + H2O + H+  (CCO-CYTOSOL)
   Note: BIOCYC: RXN-10779

892. 5-Hydroxyindoleacetaldehyde:NAD+ oxidoreductase, EC 1.2.1.3
   5-hydroxyindole acetaldehyde + H2O + NAD+ → 5-hydroxyindole acetate + NADH + 2 H+  (CCO-CYTOSOL)
   Genes: (PP_0545) or (PP_2487) or (PP_2680)
   Note: BIOCYC: RXN-10780

893. GDPmannose 4,6-hydro-lyase, EC 4.2.1.47
   GDP-alpha-D-mannose ⇌ GDP-4-dehydro-alpha-D-rhamnose + H2O  (CCO-CYTOSOL)
   Genes: PP_1799
   Note: BIOCYC: GDPMANDEHYDRA-RXN

894. RXN-7694, EC 1.1.1.1
   2-methylbutanol + NAD+ ⇌ 2-methylbutanal + NADH + H+  (CCO-CYTOSOL)
   Genes: (PP_2492) or (PP_3839)
   Note: BIOCYC: RXN-7694

895. Propane-1,3-diol:NAD+ 1-oxidoreductase, EC 1.1.1.1
   propan-1-ol + NAD+ ⇌ 1-propanal + NADH + H+  (CCO-CYTOSOL)
   Genes: (PP_3839) or (PP_2492)
   Note: BIOCYC: RXN-13198

896. phytol dehydrogenase, EC 1.1.1.1
   phytol + NAD+ ⇌ phytenal + NADH + H+  (CCO-CYTOSOL)
   Genes: (PP_3839) or (PP_2492)
   Note: BIOCYC: RXN66-478

897. RXN66-479, EC 1.2.1.3
   phytenal + H2O + NAD+ → phytenate + NADH + 2 H+  (CCO-CYTOSOL)
   Genes: (PP_2680) or (PP_2487) or (PP_0545)
   Note: BIOCYC: RXN66-479

898. phytenoyl-CoA synthetase, EC 6.2.1.3
   phytenate + coenzyme A + ATP → phytenoyl-CoA + diphosphate + AMP  (CCO-CYTOSOL)
   Genes: (PP_2213) or (PP_2709) or (PP_3458) or (PP_3724) or (PP_4063) or (PP_2038) or (PP_4549) or (PP_4550)
   Note: BIOCYC: RXN66-480

899. TRANS-2-ENOYL-COA-REDUCTASE-NAD+-RXN-CPD-9965/NAD//CPD-14928/NADH/PROTON.36., EC 1.3.1.44
   phytenoyl-CoA + NADH + H+ → icosanoyl-CoA + NAD+  (CCO-CYTOSOL)
   Genes: PP_4635
   Note: BIOCYC: TRANS-2-ENOYL-COA-REDUCTASE-NAD+-RXN

900. Icosanoyl-CoA hydrolase, EC 3.1.2.2
   icosanoyl-CoA + H2O → arachidate + coenzyme A + H+  (CCO-CYTOSOL)
   Genes: (PP_2318) or (PP_0418) or (PP_5356) or (PP_5331) or (PP_4975) or (PP_4762) or (PP_2308) or (PP_1466) or (PP_1218)
   Note: BIOCYC: RXN-9629

901. BUTYRATE--COA-LIGASE-RXN-ARACHIDIC_ACID/ATP/CO-A//CPD-9965/AMP/PPI.42., EC 6.2.1.2
   arachidate + coenzyme A + ATP → icosanoyl-CoA + diphosphate + AMP  (CCO-CYTOSOL)
   Genes: PP_3458
   Note: BIOCYC: BUTYRATE--COA-LIGASE-RXN

902. RXN-7706, EC 1.1.1.1
   methionol + NAD+ ⇌ 3-methylthiopropanal + NADH + H+  (CCO-CYTOSOL)
   Genes: (PP_2492) or (PP_3839)
   Note: BIOCYC: RXN-7706

903. Carbonic acid hydro-lyase, EC 4.2.1.1
   carbonic acid ⇌ H2O + CO2  (CCO-CYTOSOL)
   Genes: PP_0100
   Note: BIOCYC: CARBODEHYDRAT-RXN

904. RXN-5424, EC 1.1.1.1
   indole-3-glycol + NAD+ ⇌ indole-3-glycol aldehyde + NADH + H+  (CCO-CYTOSOL)
   Genes: (PP_2492) or (PP_3839)
   Note: BIOCYC: RXN-5424

905. 3-Methylbutanol:NAD(P) oxidoreductase, EC 1.1.1.1
   3-methylbutanol + NAD+ ⇌ 3-methylbutanal + NADH + H+  (CCO-CYTOSOL)
   Genes: (PP_2492) or (PP_3839)
   Note: BIOCYC: RXN-7693

906. 4-Hydroxyphenylethanol:NAD+ oxidoreductase, EC 1.1.1.1
   4-tyrosol + NAD+ ⇌ (4-hydroxyphenyl)acetaldehyde + NADH + H+  (CCO-CYTOSOL)
   Genes: (PP_2492) or (PP_3839)
   Note: BIOCYC: RXN3O-4113

907. Trimetaphosphate hydrolase, EC 3.6.1.2
   trimetaphosphate + H2O ⇌ triphosphate + 2 H+  (CCO-CYTOSOL)
   Genes: PP_5286
   Note: BIOCYC: TRIMETAPHOSPHATASE-RXN

908. 3,4-dihydroxyphenylglycol dehydrogenase, EC 1.1.1.1
   3-methoxy-4-hydroxyphenylglycol + NAD+ ⇌ 3-methoxy-4-hydroxyphenylglycolaldehyde + NADH + H+  (CCO-CYTOSOL)
   Genes: (PP_2492) or (PP_3839)
   Note: BIOCYC: RXN-10915

909. 3-Methoxy-4-hydroxyphenylglycolaldehyde:NAD+ oxidoreductase, EC 1.2.1.3
   3-methoxy-4-hydroxyphenylglycolaldehyde + H2O + NAD+ → vanillyl mandelate + NADH + 2 H+  (CCO-CYTOSOL)
   Genes: (PP_0545) or (PP_2487) or (PP_2680)
   Note: BIOCYC: RXN-10917

910. 5.3.1.23-RXN
   S-(methyl-5-thio-alpha-D-ribose 1-phosphate ⇌ 5-(methylthio)ribulose 1-phosphate  (CCO-CYTOSOL)
   Genes: PP_1766
   Note: BIOCYC: 5.3.1.23-RXN

911. RXN-7657, EC 1.1.1.1
   isobutanol + NAD+ ⇌ isobutanal + NADH + H+  (CCO-CYTOSOL)
   Genes: (PP_2492) or (PP_3839)
   Note: BIOCYC: RXN-7657

912. 2.1.1.64-RXN
   3-demethylubiquinol-9 + S-adenosyl-L-methionine → ubiquinol-9 + S-adenosyl-L-homocysteine + H+  (CCO-CYTOSOL)
   Genes: PP_1765
   Note: BIOCYC: 2.1.1.64-RXN

913. 3-demethylubiquinone-10 3-O-methyltransferase, EC 2.1.1.64
   3-demethylubiquinol-10 + S-adenosyl-L-methionine → ubiquinol-10 + S-adenosyl-L-homocysteine + H+  (CCO-CYTOSOL)
   Genes: PP_1765
   Note: BIOCYC: RXN-9237

914. 3.6.3.29-RXN
   molybdate [CCO-OUT] + H2O [CCO-IN] + ATP [CCO-IN] → molybdate [CCO-IN] + ADP [CCO-IN] + phosphate [CCO-IN] + H+ [CCO-IN]
   Note: BIOCYC: 3.6.3.29-RXN

915. molybdate transport via ABC system, EC 3.6.3.29
   molybdate [CCO-OUT] + H2O [CCO-IN] + ATP [CCO-IN] → molybdate [CCO-IN] + ADP [CCO-IN] + phosphate [CCO-IN] + H+ [CCO-IN]
   Note: BIOCYC: ABC-19-RXN

916. 3-demethylubiquinone-7 3-O-methyltransferase, EC 2.1.1.64
   3-demethylubiquinol-7 + S-adenosyl-L-methionine → ubiquinol-7 + S-adenosyl-L-homocysteine + H+  (CCO-CYTOSOL)
   Genes: PP_1765
   Note: BIOCYC: RXN-9229

917. 2-octaprenyl-3-methyl-5-hydroxy-6-methoxy-1,4-benzoquinone methyltransferase, EC 2.1.1.64
   a 3-demethyubiquinol + S-adenosyl-L-methionine → an ubiquinol + S-adenosyl-L-homocysteine + H+  (CCO-CYTOSOL)
   Genes: PP_1765
   Note: BIOCYC: RXN-11758

918. 3-demethylubiquinol-6 3-O-methyltransferase, EC 2.1.1.64
   3-demethylubiquinol-6 + S-adenosyl-L-methionine → ubiquinol-6 + S-adenosyl-L-homocysteine + H+  (CCO-CYTOSOL)
   Genes: PP_1765
   Note: BIOCYC: RXN3O-102

919. 10-formyltetrahydrofolate:L-methionyl-tRNA N-formyltransferase, EC 2.1.2.9
   an L-methionyl-[initiator tRNAMet] + a 10-formyltetrahydrofolate ⇌ an N-formyl-L-methionyl-[initiator tRNAmet] + a tetrahydrofolate + H+  (CCO-CYTOSOL)
   Genes: PP_0067
   Note: BIOCYC: METHIONYL-TRNA-FORMYLTRANSFERASE-RXN

920. 16S rRNA (cytosine967-C5)-methyltransferase, EC 2.1.1.176
   a cytosine967 in 16S rRNA + S-adenosyl-L-methionine → a 5-methylcytosine967 in 16S rRNA + S-adenosyl-L-homocysteine + H+  (CCO-CYTOSOL)
   Genes: PP_0066
   Note: BIOCYC: RXN-11591

921. RXN-9225, EC 2.1.1.222
   3-(all-trans-heptaprenyl)benzene-1,2-diol + S-adenosyl-L-methionine → 2-methoxy-6-(all-trans-heptaprenyl)phenol + S-adenosyl-L-homocysteine + H+  (CCO-CYTOSOL)
   Genes: PP_1765
   Note: BIOCYC: RXN-9225

922. RXN-9240, EC 2.1.1.222
   3-(all-trans-nonaprenyl)benzene-1,2-diol + S-adenosyl-L-methionine → 2-methoxy-6-(all-trans-nonaprenyl)phenol + S-adenosyl-L-homocysteine + H+  (CCO-CYTOSOL)
   Genes: PP_1765
   Note: BIOCYC: RXN-9240

923. 2-octaprenyl-6-hydroxyphenyl methylase, EC 2.1.1.222
   a 3-(all-trans-polyrenyl)benzene-1,2-diol + S-adenosyl-L-methionine → a 2-methoxy-6-(all-trans-polyprenyl)phenol + S-adenosyl-L-homocysteine + H+  (CCO-CYTOSOL)
   Genes: PP_1765
   Note: BIOCYC: RXN-12160

924. RXN-9233, EC 2.1.1.222
   3-(all-trans-decaprenyl)benzene-1,2-diol + S-adenosyl-L-methionine → 6-(all-trans-decaprenyl)-2-methoxy-phenol + S-adenosyl-L-homocysteine + H+  (CCO-CYTOSOL)
   Genes: PP_1765
   Note: BIOCYC: RXN-9233

925. A-esterase, EC 3.1.1.2
   a phenyl acetate + H2O → a phenol + acetate + H+  (CCO-CYTOSOL)
   Genes: PP_5253
   Note: BIOCYC: ARYLESTERASE-RXN

926. 16S rRNA (guanine527-N7)-methyltransferase, EC 2.1.1.170
   a guanine527 in 16S rRNA + S-adenosyl-L-methionine → an N7-methylguanine527 in 16S rRNA + S-adenosyl-L-homocysteine  (CCO-CYTOSOL)
   Genes: PP_0003
   Note: BIOCYC: RXN-11578

927. 2-Phosphoglycolate phosphohydrolase, EC 3.1.3.18
   2-phosphoglycolate + H2O → glycolate + phosphate  (CCO-CYTOSOL)
   Genes: (PP_0416) or (PP_1764)
   Note: BIOCYC: GPH-RXN

928. CTP pyriphosphate-lyase (cyclizing), EC 4.6.1.6
   CTP ⇌ cyclic 3',5'-cytidine monophosphate + diphosphate  (CCO-CYTOSOL)
   Genes: PP_5222
   Note: BIOCYC: CYTIDYLATE-CYCLASE-RXN

929. 3.1.4.17-RXN-CPD-683/WATER//CMP/PROTON.26.
   cyclic 3',5'-cytidine monophosphate + H2O → CMP + H+  (CCO-CYTOSOL)
   Genes: PP_4917
   Note: BIOCYC: 3.1.4.17-RXN

930. tRNA (5-methylaminomethyl-2-thiouridylate)-methyltransferase, EC 2.1.1.61
   a 5-aminomethyl-2-thiouridine34 in tRNA + S-adenosyl-L-methionine → a 5-methylaminomethyl-2-thiouridine34 in tRNA + S-adenosyl-L-homocysteine + H+  (CCO-CYTOSOL)
   Genes: PP_1751
   Note: BIOCYC: RXN0-5144

931. RXN0-2281
   a 5-methylaminomethyl-2-thiouridine34 in tRNA + selenophosphate ⇌ a 5-methylaminomethyl-2-selenouridine in tRNA + thiophosphate  (CCO-CYTOSOL)
   Genes: PP_0822
   Note: BIOCYC: RXN0-2281

932. ATP pyrophosphate-lyase (cyclizing), EC 4.6.1.1
   ATP ⇌ cyclic-AMP + diphosphate  (CCO-CYTOSOL)
   Genes: PP_5222
   Note: BIOCYC: ADENYLATECYC-RXN

933. ATP phosphohydrolase (protein-secreting), EC 3.6.1.3, 3.6.1.15
   H2O + ATP → phosphate + ADP + H+  (CCO-CYTOSOL)
   Genes: (PP_2032) or (PP_4898) or (PP_5214)
   Note: BIOCYC: ATPASE-RXN

934. 3.4.11.1-RXN, EC 3.4.11.9
   a peptide with an N-terminal X-L-proline + H2O → a proteinogenic amino acid + a peptide with an N-terminal L-proline + H+  (CCO-CYTOSOL)
   Genes: (PP_4432) or (PP_4752) or (PP_0980) or (PP_5200)
   Note: BIOCYC: 3.4.11.1-RXN

935. 3.4.11.5-RXN
   a peptide with an N-terminal L-proline + H2O → L-proline + a peptide + H+  (CCO-CYTOSOL)
   Genes: PP_5028
   Note: BIOCYC: 3.4.11.5-RXN

936. (S)-piperidine-2-carboxamide amidohydrolase, EC 3.5.1.101
   L-proline amide + H2O ⇌ L-proline + ammonium  (CCO-CYTOSOL)
   Genes: PP_3645
   Note: BIOCYC: RXN-10758

937. proline betaine transport in via ABC system, EC 3.6.3.32
   L-proline betaine [CCO-OUT] + H2O [CCO-IN] + ATP [CCO-IN] → L-proline betaine [CCO-IN] + ADP [CCO-IN] + phosphate [CCO-IN] + H+ [CCO-IN]
   Note: BIOCYC: TRANS-RXN-324

938. RXN-8638-CPD-543/ATP/WATER//CPD-543/ADP/Pi/PROTON.41., EC 3.6.3.32
   choline sulfate [CCO-OUT] + H2O [CCO-IN] + ATP [CCO-IN] → choline sulfate [CCO-IN] + ADP [CCO-IN] + phosphate [CCO-IN] + H+ [CCO-IN]
   Note: BIOCYC: RXN-8638

939. RXN-8638-CHOLINE/ATP/WATER//CHOLINE/ADP/Pi/PROTON.41., EC 3.6.3.32
   choline [CCO-OUT] + H2O [CCO-IN] + ATP [CCO-IN] → choline [CCO-IN] + ADP [CCO-IN] + phosphate [CCO-IN] + H+ [CCO-IN]
   Note: BIOCYC: RXN-8638

940. RXN0-7230-CHOLINE/UBIQUINONE-8//BETAINE_ALDEHYDE/CPD-9956.48., EC 1.1.99.1
   choline [CCO-IN] + ubiquinone-8 [CCO-OUT-CCO-IN] → betaine aldehyde [CCO-IN] + ubiquinol-8 [CCO-OUT-CCO-IN]
   Genes: (PP_0056) or (PP_5064)
   Note: BIOCYC: RXN0-7230

941. RXN-8638-CPD-821/ATP/WATER//CPD-821/ADP/Pi/PROTON.41., EC 3.6.3.32
   L-proline betaine [CCO-OUT] + H2O [CCO-IN] + ATP [CCO-IN] → L-proline betaine [CCO-IN] + ADP [CCO-IN] + phosphate [CCO-IN] + H+ [CCO-IN]
   Note: BIOCYC: RXN-8638

942. RXN-8638-BETAINE-ALDEHYDE-HYDRATE/ATP/WATER//BETAINE-ALDEHYDE-HYDRATE/ADP/Pi/PROTON.75., EC 3.6.3.32
   betaine aldehyde hydrate [CCO-OUT] + H2O [CCO-IN] + ATP [CCO-IN] → betaine aldehyde hydrate [CCO-IN] + ADP [CCO-IN] + phosphate [CCO-IN] + H+ [CCO-IN]
   Note: BIOCYC: RXN-8638

943. RXN-8638-BETAINE/ATP/WATER//BETAINE/ADP/Pi/PROTON.41., EC 3.6.3.32
   glycine betaine [CCO-OUT] + H2O [CCO-IN] + ATP [CCO-IN] → glycine betaine [CCO-IN] + ADP [CCO-IN] + phosphate [CCO-IN] + H+ [CCO-IN]
   Note: BIOCYC: RXN-8638

944. RXN-8638-BETAINE_ALDEHYDE/ATP/WATER//BETAINE_ALDEHYDE/ADP/Pi/PROTON.59., EC 3.6.3.32
   betaine aldehyde [CCO-OUT] + H2O [CCO-IN] + ATP [CCO-IN] → betaine aldehyde [CCO-IN] + ADP [CCO-IN] + phosphate [CCO-IN] + H+ [CCO-IN]
   Note: BIOCYC: RXN-8638

945. 23S RNA PSI746 synthase, EC 5.4.99.29
   uridine746 in 23S rRNA ⇌ a pseudouridine746 in 23S rRNA  (CCO-CYTOSOL)
   Genes: PP_1731
   Note: BIOCYC: RXN-11843

946. Pus9p, EC 5.4.99.28
   a uridine32 in tRNA ⇌ a pseudouridine32 in tRNA  (CCO-CYTOSOL)
   Genes: (PP_2110) or (PP_1731)
   Note: BIOCYC: RXN-11842

947. Thiosulfate-ABC transport, EC 3.6.3.25
   thiosulfate [CCO-OUT] + H2O [CCO-IN] + ATP [CCO-IN] → thiosulfate [CCO-IN] + ADP [CCO-IN] + phosphate [CCO-IN] + H+ [CCO-IN]
   Note: BIOCYC: ABC-7-RXN

948. 3.6.3.25-RXN
   sulfate [CCO-OUT] + H2O [CCO-IN] + ATP [CCO-IN] → sulfate [CCO-IN] + ADP [CCO-IN] + phosphate [CCO-IN] + H+ [CCO-IN]
   Note: BIOCYC: 3.6.3.25-RXN

949. Sulfate-ABC transport, EC 3.6.3.25
   sulfate [CCO-OUT] + H2O [CCO-IN] + ATP [CCO-IN] → sulfate [CCO-IN] + ADP [CCO-IN] + phosphate [CCO-IN] + H+ [CCO-IN]
   Note: BIOCYC: ABC-70-RXN

950. RXN-11236-NITRATE/CPD-9956//NITRITE/UBIQUINONE-8/WATER.45., EC 1.7.5.1
   nitrate [CCO-IN] + ubiquinol-8 [CCO-OUT-CCO-IN] → nitrite [CCO-IN] + ubiquinone-8 [CCO-OUT-CCO-IN] + H2O [CCO-IN]
   Genes: PP_1703
   Note: BIOCYC: RXN-11236

951. 2-lysophosphatidylcholine acylhydrolase, EC 3.1.1.5
   a 1-acyl-sn-glycero-3-phosphocholine + H2O → a carboxylate + sn-glycero-3-phosphocholine + H+  (CCO-CYTOSOL)
   Genes: (PP_2318) or (PP_5161)
   Note: BIOCYC: LYSOPHOSPHOLIPASE-RXN

952. RXN0-7124-NITRATE/CPD-9956/PROTON//NITRITE/UBIQUINONE-8/PROTON/WATER.59., EC 1.7.5.1
   nitrate [CCO-IN] + ubiquinol-8 [T] + 2 H+ [CCO-IN] → nitrite [CCO-IN] + ubiquinone-8 [T] + H2O [CCO-IN] + 2 H+ [CCO-OUT]
   Genes: PP_1703
   Note: BIOCYC: RXN0-7124

953. RXN-19312, EC 3.1.1.5
   a 1-acyl 2-lyso-phosphatidylethanolamine + H2O → a carboxylate + sn-glycero-3-phosphoethanolamine + H+  (CCO-CYTOSOL)
   Genes: (PP_2318) or (PP_5161)
   Note: BIOCYC: RXN-19312

954. sn-Glycero-3-phosphoethanolamine glycerophosphohydrolase, EC 3.1.4.2, 3.1.4.46
   sn-glycero-3-phosphoethanolamine + H2O → ethanolamine + sn-glycerol 3-phosphate + H+  (CCO-CYTOSOL)
   Genes: PP_2152
   Note: BIOCYC: RXN-14160

955. RXN0-6369-NITRATE/CPD-9956//NITRITE/UBIQUINONE-8/WATER.45., EC 1.7.5.1
   nitrate [CCO-OUT] + ubiquinol-8 [CCO-OUT-CCO-IN] → nitrite [CCO-OUT] + H2O [CCO-OUT] + ubiquinone-8 [CCO-OUT-CCO-IN]
   Genes: PP_1703
   Note: BIOCYC: RXN0-6369

956. RXN-14394, EC 2.3.1.16
   3-oxo-(5Z)-tetradecenoyl-CoA + coenzyme A → (3Z)-dodec-3-enoyl-CoA + acetyl-CoA  (CCO-CYTOSOL)
   Genes: (PP_1377) or (PP_2051) or (PP_2137) or (PP_3754)
   Note: BIOCYC: RXN-14394

957. RXN-15035, EC 3.1.1.5
   1-(oleoyl)-sn-glycero-3-phosphoethanolamine + H2O → sn-glycero-3-phosphoethanolamine + oleate + H+  (CCO-CYTOSOL)
   Genes: (PP_5161) or (PP_2318)
   Note: BIOCYC: RXN-15035

958. RXN-19296, EC 2.7.8.26
   phenyl ribotide phosphate + adenosylcobinamide-GDP → phenyl-Cobeta-adenosylcobamide 5'-phosphate + GMP + H+  (CCO-CYTOSOL)
   Genes: PP_1681
   Note: BIOCYC: RXN-19296

959. RXN-19315, EC 3.1.3.73
   phenyl-Cobeta-adenosylcobamide 5'-phosphate + H2O → phenyl-Cobeta-adenosylcobamide + phosphate  (CCO-CYTOSOL)
   Genes: PP_1680
   Note: BIOCYC: RXN-19315

960. L-threonine ammonia-lyase, EC 4.3.1.19
   L-threonine → 2-oxobutanoate + ammonium  (CCO-CYTOSOL)
   Genes: (PP_0297) or (PP_0987) or (PP_2930) or (PP_3144) or (PP_3191) or (PP_3446) or (PP_4430) or (PP_5149)
   Note: BIOCYC: THREDEHYD-RXN

961. 2.7.3.9-RXN
   an [HPr]-L-histidine + phosphoenolpyruvate → an [HPr protein]-Npi-phospho-L-histidine + pyruvate  (CCO-CYTOSOL)
   Genes: (PP_5145) or (PP_0793)
   Note: BIOCYC: 2.7.3.9-RXN

962. 3.6.3.3-RXN
   Cd2+ [CCO-IN] + H2O [CCO-IN] + ATP [CCO-IN] → Cd2+ [CCO-OUT] + ADP [CCO-IN] + phosphate [CCO-IN] + H+ [CCO-IN]
   Note: BIOCYC: 3.6.3.3-RXN

963. RXN-18357, EC 1.5.1.3
   a 7,8-dihydrofolate + NADP+ → a folate + NADPH + H+  (CCO-CYTOSOL)
   Genes: (PP_4632) or (PP_5132)
   Note: BIOCYC: RXN-18357

964. 5,6,7,8-Tetrahydrofolate:NADP+ oxidoreductase, EC 1.5.1.3
   7,8-dihydrofolate monoglutamate + NADPH + H+ → tetrahydropteroyl mono-L-glutamate + NADP+  (CCO-CYTOSOL)
   Genes: (PP_5132) or (PP_4632)
   Note: BIOCYC: RXN-19329

965. RXN-19297, EC 2.7.8.26
   4-methylphenyl ribotide phosphate + adenosylcobinamide-GDP → 4-methylphenyl-Cobeta-adenosylcobamide 5'-phosphate + GMP + H+  (CCO-CYTOSOL)
   Genes: PP_1681
   Note: BIOCYC: RXN-19297

966. RXN-19314, EC 3.1.3.73
   4-methylphenyl-Cobeta-adenosylcobamide 5'-phosphate + H2O → 4-methylphenyl-Cobeta-adenosylcobamide + phosphate  (CCO-CYTOSOL)
   Genes: PP_1680
   Note: BIOCYC: RXN-19314

967. Phosphoethanolamine phosphohydrolase, EC 3.1.3.75
   O-phosphoethanolamine + H2O → ethanolamine + phosphate  (CCO-CYTOSOL)
   Genes: PP_5130
   Note: BIOCYC: RXN-7948

968. Phosphocholine phosphohydrolase, EC 3.1.3.75
   phosphocholine + H2O → choline + phosphate  (CCO-CYTOSOL)
   Genes: PP_5130
   Note: BIOCYC: RXN-5647

969. alpha-ribazole 5-phosphate phosphatase, EC 3.1.3.73
   alpha-ribazole 5'-phosphate + H2O → alpha-ribazole + phosphate  (CCO-CYTOSOL)
   Genes: PP_1680
   Note: BIOCYC: RXN-16788

970. Adenosylcobalamin 5'-phosphate synthase, EC 2.7.8.26
   alpha-ribazole + adenosylcobinamide-GDP → adenosylcobalamin + GMP + H+  (CCO-CYTOSOL)
   Genes: PP_1681
   Note: BIOCYC: COBALAMINSYN-RXN

971. RXN0-7229-GLYCOLLATE/UBIQUINONE-8//GLYOX/CPD-9956.40., EC 1.1.99.14
   glycolate [CCO-IN] + ubiquinone-8 [CCO-OUT-CCO-IN] → glyoxylate [CCO-IN] + ubiquinol-8 [CCO-OUT-CCO-IN]
   Genes: (PP_3745) or (PP_3746) or (PP_3747)
   Note: BIOCYC: RXN0-7229